phaeogem Ectocarpus sp3 FEMALE, a genome-scale metabolic model of Ectocarpus: subsystems with one or two reactions (part 4 of 11)

- 2 hydrogen peroxide -> 2 H2O + dioxygen in the cytosol. hydrogen-peroxide:hydrogen-peroxide oxidoreductase, encoded by (Ecto_sp3_F_contig6866_14950_1 and Ecto_sp3_F_contig1061_597_1) or (Ecto_sp3_F_contig4802_12167_1) or (Ecto_sp3_F_contig2414_7286_1) or (Ecto_sp3_F_contig17655_4915_1 and Ecto_sp3_F_contig5856_13773_1) or (Ecto_sp3_F_contig8574_16758_1) or (Ecto_sp3_F_contig5856_13773_1) or (Ecto_sp3_F_contig2241_6775_1) or (Ecto_sp3_F_contig6866_14950_1) or (Ecto_sp3_F_contig1061_597_1) or (Ecto_sp3_F_contig1206_1672_1) or (Ecto_sp3_F_contig1061_596_1) or (Ecto_sp3_F_contig1206_1673_1) or (Ecto_sp3_F_contig2213_6681_1) or (Ecto_sp3_F_contig4639_11873_1) or (Ecto_sp3_F_contig9067_17239_1) or (Ecto_sp3_F_contig9067_17239_1 and Ecto_sp3_F_contig1206_1672_1) or (Ecto_sp3_F_contig4167_11079_1 and Ecto_sp3_F_contig2414_7286_1 and Ecto_sp3_F_contig9980_17991_1) or (Ecto_sp3_F_contig4639_11873_1 and Ecto_sp3_F_contig2213_6681_1) or (Ecto_sp3_F_contig10452_469_1) or (Ecto_sp3_F_contig4639_11873_1 and Ecto_sp3_F_contig4802_12167_1 and Ecto_sp3_F_contig1206_1673_1 and Ecto_sp3_F_contig2213_6681_1).
Subsystem: methanol oxidation to formaldehyde IV

- ATP + CMP <-> ADP + CDP in the cytosol. ATP:CMP phosphotransferase, encoded by (Ecto_sp3_F_contig5691_13533_1) or (Ecto_sp3_F_contig274_8188_1) or (Ecto_sp3_F_contig7045_15138_1) or (Ecto_sp3_F_contig1110_977_1) or (Ecto_sp3_F_contig2363_7142_1) or (Ecto_sp3_F_contig11869_1531_1) or (Ecto_sp3_F_contig3742_10334_1).
- ATP + CDP -> ADP + CTP in the cytosol. ATP:nucleoside-diphosphate phosphatransferase, encoded by (Ecto_sp3_F_contig325_9392_1) or (Ecto_sp3_F_contig668_14740_1) or (Ecto_sp3_F_contig1979_5832_1) or (Ecto_sp3_F_contig36239_10121_1) or (Ecto_sp3_F_contig1110_977_1) or (Ecto_sp3_F_contig24613_7429_1) or (Ecto_sp3_F_contig2333_7064_1) or (Ecto_sp3_F_contig2363_7142_1) or (Ecto_sp3_F_contig9390_17512_1) or (Ecto_sp3_F_contig13520_2648_1) or (Ecto_sp3_F_contig14534_3266_1) or (Ecto_sp3_F_contig11280_1114_1) or (Ecto_sp3_F_contig217_6536_1) or (Ecto_sp3_F_contig44207_11498_1 and Ecto_sp3_F_contig5294_12935_1) or (Ecto_sp3_F_contig14_2930_1) or (Ecto_sp3_F_contig5691_13533_1) or (Ecto_sp3_F_contig11869_1531_1) or (Ecto_sp3_F_contig11651_1388_1) or (Ecto_sp3_F_contig7045_15138_1) or (Ecto_sp3_F_contig50483_12567_1).
Subsystem: CMP phosphorylation

- UDP-α-D-glucose + cellulose -> cellulose + UDP in the cytosol. CELLULOSE-SYNTHASE-UDP-FORMING-RXN, encoded by (Ecto_sp3_F_contig237_7162_1) or (Ecto_sp3_F_contig11512_1281_1) or (Ecto_sp3_F_contig3883_10577_1) or (Ecto_sp3_F_contig6922_15014_1) or (Ecto_sp3_F_contig533_12985_1) or (Ecto_sp3_F_contig372_10291_1) or (Ecto_sp3_F_contig6101_14098_1) or (Ecto_sp3_F_contig4675_11936_1 and Ecto_sp3_F_contig533_12985_1) or (Ecto_sp3_F_contig6144_14150_1) or (Ecto_sp3_F_contig237_7162_1 and Ecto_sp3_F_contig3883_10577_1) or (Ecto_sp3_F_contig8545_16736_1 and Ecto_sp3_F_contig4082_10923_1 and Ecto_sp3_F_contig3489_9864_1 and Ecto_sp3_F_contig8149_16347_1) or (Ecto_sp3_F_contig7576_15730_1).
Subsystem: cellulose biosynthesis

- cholesterol + a reduced [NADPH-hemoprotein reductase] + dioxygen -> 7α-hydroxycholesterol + an oxidized [NADPH-hemoprotein reductase] + H2O in the cytosol. Cholesterol,NADPH:oxygen oxidoreductase (7alpha-hydroxylating), encoded by Ecto_sp3_F_contig38713_10562_1.
Subsystem: bile acid biosynthesis, neutral pathway

- 3'-phosphoadenylyl-sulfate + chondroitin-[core protein] -> adenosine 3',5'-bisphosphate + a [chondroitin-sulfate] containing 6-O-sulfo-N-acetylgalactosamine + H+ in the cytosol. 3'-phosphoadenosine 5'-phosphosulfate (PAPS):chondroitin sulfate sulfotransferase, encoded by (Ecto_sp3_F_contig9167_17325_1 and Ecto_sp3_F_contig6474_14536_1) or (Ecto_sp3_F_contig9167_17325_1) or (Ecto_sp3_F_contig2179_6562_1) or (Ecto_sp3_F_contig6474_14536_1).
Subsystem: chondroitin sulfate biosynthesis

- chorismate <-> prephenate in the cytosol. Chorismate pyruvatemutase, encoded by Ecto_sp3_F_contig8288_16489_1.
Subsystem: bacilysin biosynthesis

- chorismate <-> prephenate in the cytosol. Chorismate pyruvatemutase, encoded by Ecto_sp3_F_contig8288_16489_1.
Subsystem: salinosporamide A biosynthesis

- (3S)-citramalyl-CoA -> pyruvate + acetyl-CoA in the cytosol. (3S)-Citramalyl-CoA pyruvate-lyase, encoded by Ecto_sp3_F_contig4921_12358_1.
- itaconate + GTP + CoA -> itaconyl-CoA + GDP + phosphate in the cytosol. Itaconate:CoA ligase (IDP-forming), encoded by (Ecto_sp3_F_contig2344_7089_1) or (Ecto_sp3_F_contig5387_13075_1).
Subsystem: itaconate degradation

- a citryl-holo [citrate lyase acyl-carrier protein] -> oxaloacetate + an acetyl-holo [citrate lyase acyl-carrier protein] + H+ in the cytosol. (3S)-citryl-CoA oxaloacetate-lyase, encoded by Ecto_sp3_F_contig4921_12358_1.
Subsystem: citrate degradation

- H2O + coniferin -> coniferyl alcohol + D-glucopyranose in the cytosol. coniferin beta-glucosidase, encoded by Ecto_sp3_F_contig1964_5778_1.
Subsystem: coniferin metabolism

- creatine + ATP <-> H+ + Nω-phosphocreatine + ADP in the cytosol. ATP:creatine N-phosphotransferase, encoded by (Ecto_sp3_F_contig40368_10841_1 and Ecto_sp3_F_contig5673_13503_1) or (Ecto_sp3_F_contig5673_13503_1).
Subsystem: creatine-phosphate biosynthesis

- (3S)-2,3-epoxy-2,3-dihydrosqualene -> cycloartenol in the cytosol. (S)-2,3-Epoxysqualene mutase (cyclizing, cycloartenol-forming), encoded by Ecto_sp3_F_contig9375_17499_1.
Subsystem: PWY-8028

- (3S)-2,3-epoxy-2,3-dihydrosqualene -> cycloartenol in the cytosol. (S)-2,3-Epoxysqualene mutase (cyclizing, cycloartenol-forming), encoded by Ecto_sp3_F_contig9375_17499_1.
Subsystem: mangrove triterpenoid biosynthesis

- L-serine + L-homocysteine <-> L-cystathionine + H2O in the cytosol. CYSTATHIONINE-BETA-SYNTHASE-RXN, encoded by (Ecto_sp3_F_contig9739_17806_1) or (Ecto_sp3_F_contig1957_5755_1).
- L-cystathionine + H2O -> L-cysteine + 2-oxobutanoate + ammonium in the cytosol. cystathionine gamma-lyase, encoded by (Ecto_sp3_F_contig644_14504_1) or (Ecto_sp3_F_contig5648_13468_1) or (Ecto_sp3_F_contig1626_4243_1).
Subsystem: L-cysteine biosynthesis III (from L-homocysteine)

- dioxygen + L-cysteine -> H+ + 3-sulfino-L-alanine in the cytosol. L-Cysteine:oxygen oxidoreductase, encoded by (Ecto_sp3_F_contig4252_11212_1) or (Ecto_sp3_F_contig26957_8070_1 and Ecto_sp3_F_contig22150_6688_1) or (Ecto_sp3_F_contig20317_6043_1).
Subsystem: L-cysteine degradation I

- cytidine + H2O -> D-ribofuranose + cytosine in the cytosol. Cytidine ribohydrolase, encoded by Ecto_sp3_F_contig18392_5271_1.
- cytosine + H2O + H+ -> uracil + ammonium in the cytosol. Cytosine aminohydrolase, encoded by Ecto_sp3_F_contig4872_12287_1.
Subsystem: pyrimidine ribonucleosides salvage III

- cytosine + H2O + H+ -> uracil + ammonium in the cytosol. Cytosine aminohydrolase, encoded by Ecto_sp3_F_contig4872_12287_1.
Subsystem: pyrimidine nucleobases salvage II

- H+ + H2O + 2'-deoxycytidine -> 2'-deoxyuridine + ammonium in the cytosol. Deoxycytidine aminohydrolase, encoded by (Ecto_sp3_F_contig676_14839_1) or (Ecto_sp3_F_contig2869_8519_1) or (Ecto_sp3_F_contig9727_17798_1) or (Ecto_sp3_F_contig9727_17798_1 and Ecto_sp3_F_contig676_14839_1) or (Ecto_sp3_F_contig212_6358_1 and Ecto_sp3_F_contig6073_14057_1).
- 2'-deoxyuridine + phosphate <-> 2-deoxy-α-D-ribose 1-phosphate + uracil in the cytosol. deoxyuridine:orthophosphate 2-deoxy-D-ribosyltransferase, encoded by Ecto_sp3_F_contig17549_4861_1.
Subsystem: pyrimidine deoxyribonucleosides degradation

- H+ + H2O + 2'-deoxycytidine -> 2'-deoxyuridine + ammonium in the cytosol. Deoxycytidine aminohydrolase, encoded by (Ecto_sp3_F_contig676_14839_1) or (Ecto_sp3_F_contig2869_8519_1) or (Ecto_sp3_F_contig9727_17798_1) or (Ecto_sp3_F_contig9727_17798_1 and Ecto_sp3_F_contig676_14839_1) or (Ecto_sp3_F_contig212_6358_1 and Ecto_sp3_F_contig6073_14057_1).
- a 5,10-methylenetetrahydrofolate + dUMP -> dTMP + a 7,8-dihydrofolate in the cytosol. 5,10-Methylenetetrahydrofolate:dUMP C-methyltransferase, encoded by (Ecto_sp3_F_contig2933_8674_1) or (Ecto_sp3_F_contig3481_9850_1) or (Ecto_sp3_F_contig7230_15359_1).
Subsystem: pyrimidine deoxyribonucleosides salvage

- H+ + H2O + cytidine -> uridine + ammonium in the cytosol. Cytidine aminohydrolase, encoded by (Ecto_sp3_F_contig676_14839_1) or (Ecto_sp3_F_contig2869_8519_1) or (Ecto_sp3_F_contig9727_17798_1) or (Ecto_sp3_F_contig9727_17798_1 and Ecto_sp3_F_contig676_14839_1) or (Ecto_sp3_F_contig212_6358_1 and Ecto_sp3_F_contig6073_14057_1).
- phosphate + uridine <-> α-D-ribose-1-phosphate + uracil in the cytosol. Uridine:orthophosphate ribosyltransferase, encoded by Ecto_sp3_F_contig17549_4861_1.
Subsystem: pyrimidine ribonucleosides degradation

- H+ + H2O + cytidine -> uridine + ammonium in the cytosol. Cytidine aminohydrolase, encoded by (Ecto_sp3_F_contig676_14839_1) or (Ecto_sp3_F_contig2869_8519_1) or (Ecto_sp3_F_contig9727_17798_1) or (Ecto_sp3_F_contig9727_17798_1 and Ecto_sp3_F_contig676_14839_1) or (Ecto_sp3_F_contig212_6358_1 and Ecto_sp3_F_contig6073_14057_1).
- uridine + H2O -> D-ribofuranose + uracil in the cytosol. Uridine ribohydrolase, encoded by Ecto_sp3_F_contig18392_5271_1.
Subsystem: pyrimidine ribonucleosides salvage II

- 8 H+ [cytosol] + dioxygen [cytosol] + 4 a reduced c-type cytochrome [extracellular] -> 4 H+ [extracellular] + 2 H2O [cytosol] + 4 an oxidized c-type cytochrome [extracellular]. cytochrome-c oxidase, encoded by (Ecto_sp3_F_contig12225_1792_1 and Ecto_sp3_F_contig49565_12418_1) or (Ecto_sp3_F_contig3263_9427_1) or (Ecto_sp3_F_contig12225_1792_1) or (Ecto_sp3_F_contig49565_12418_1) or (Ecto_sp3_F_contig72_15311_1) or (Ecto_sp3_F_contig72_15313_1) or (Ecto_sp3_F_contig14433_3210_1) or (Ecto_sp3_F_contig14628_3322_1) or (Ecto_sp3_F_contig72_15316_1).
Subsystem: arsenite oxidation I (respiratory)

- 8 H+ [cytosol] + dioxygen [cytosol] + 4 a reduced c-type cytochrome [extracellular] -> 4 H+ [extracellular] + 2 H2O [cytosol] + 4 an oxidized c-type cytochrome [extracellular]. cytochrome-c oxidase, encoded by (Ecto_sp3_F_contig12225_1792_1 and Ecto_sp3_F_contig49565_12418_1) or (Ecto_sp3_F_contig3263_9427_1) or (Ecto_sp3_F_contig12225_1792_1) or (Ecto_sp3_F_contig49565_12418_1) or (Ecto_sp3_F_contig72_15311_1) or (Ecto_sp3_F_contig72_15313_1) or (Ecto_sp3_F_contig14433_3210_1) or (Ecto_sp3_F_contig14628_3322_1) or (Ecto_sp3_F_contig72_15316_1).
Subsystem: arsenite to oxygen electron transfer (via azurin)

- (R)-lactate + 2 an oxidized c-type cytochrome -> pyruvate + 2 a reduced c-type cytochrome + 2 H+ in the cytosol. D-lactate dehydrogenase (cytochrome), encoded by (Ecto_sp3_F_contig3494_9877_1 and Ecto_sp3_F_contig27666_8273_1) or (Ecto_sp3_F_contig27666_8273_1) or (Ecto_sp3_F_contig3494_9877_1) or (Ecto_sp3_F_contig5974_13916_1).
Subsystem: methylglyoxal degradation VI

- 2-deoxy-α-D-ribose 1-phosphate <-> 2-deoxy-D-ribose 5-phosphate in the cytosol. D-deoxyribose 1,5-phosphomutase, encoded by (Ecto_sp3_F_contig17384_4783_1 and Ecto_sp3_F_contig20458_6094_1) or (Ecto_sp3_F_contig51774_12765_1) or (Ecto_sp3_F_contig20458_6094_1).
Subsystem: 2'-deoxy-alpha-D-ribose 1-phosphate degradation

- D-ribulose + ATP -> H+ + ADP + D-ribulose 5-phosphate in the cytosol. D-ribulokinase, encoded by Ecto_sp3_F_contig10004_105_1.
Subsystem: ribitol degradation

- D-ribulose + ATP -> H+ + ADP + D-ribulose 5-phosphate in the cytosol. D-ribulokinase, encoded by Ecto_sp3_F_contig10004_105_1.
Subsystem: D-arabinose degradation V

- D-ribulose + ATP -> H+ + ADP + D-ribulose 5-phosphate in the cytosol. D-ribulokinase, encoded by Ecto_sp3_F_contig10004_105_1.
Subsystem: D-arabinose degradation II

- ATP + dADP -> ADP + dATP in the cytosol. ATP:nucleoside-diphosphate phosphatransferase, encoded by (Ecto_sp3_F_contig325_9392_1) or (Ecto_sp3_F_contig9390_17512_1) or (Ecto_sp3_F_contig217_6536_1) or (Ecto_sp3_F_contig14534_3266_1) or (Ecto_sp3_F_contig36239_10121_1) or (Ecto_sp3_F_contig2333_7064_1) or (Ecto_sp3_F_contig1979_5832_1) or (Ecto_sp3_F_contig13520_2648_1) or (Ecto_sp3_F_contig2363_7142_1) or (Ecto_sp3_F_contig24613_7429_1) or (Ecto_sp3_F_contig668_14740_1) or (Ecto_sp3_F_contig1110_977_1) or (Ecto_sp3_F_contig11280_1114_1) or (Ecto_sp3_F_contig7045_15138_1) or (Ecto_sp3_F_contig44207_11498_1 and Ecto_sp3_F_contig5294_12935_1) or (Ecto_sp3_F_contig14_2930_1) or (Ecto_sp3_F_contig5691_13533_1) or (Ecto_sp3_F_contig11869_1531_1) or (Ecto_sp3_F_contig11651_1388_1) or (Ecto_sp3_F_contig50483_12567_1).
- ATP + dGDP -> ADP + dGTP in the cytosol. ATP:nucleoside-diphosphate phosphatransferase, encoded by (Ecto_sp3_F_contig24613_7429_1) or (Ecto_sp3_F_contig2333_7064_1) or (Ecto_sp3_F_contig13520_2648_1) or (Ecto_sp3_F_contig1110_977_1) or (Ecto_sp3_F_contig1979_5832_1) or (Ecto_sp3_F_contig9390_17512_1) or (Ecto_sp3_F_contig325_9392_1) or (Ecto_sp3_F_contig217_6536_1) or (Ecto_sp3_F_contig14534_3266_1) or (Ecto_sp3_F_contig36239_10121_1) or (Ecto_sp3_F_contig2363_7142_1) or (Ecto_sp3_F_contig14_2930_1) or (Ecto_sp3_F_contig668_14740_1) or (Ecto_sp3_F_contig11280_1114_1) or (Ecto_sp3_F_contig7045_15138_1) or (Ecto_sp3_F_contig44207_11498_1 and Ecto_sp3_F_contig5294_12935_1) or (Ecto_sp3_F_contig5691_13533_1) or (Ecto_sp3_F_contig11869_1531_1) or (Ecto_sp3_F_contig11651_1388_1) or (Ecto_sp3_F_contig50483_12567_1).
Subsystem: purine deoxyribonucleosides salvage

- S-adenosyl-L-methionine + (8S)-8-amino-7-oxononanoate <-> S-adenosyl-4-methylsulfanyl-2-oxobutanoate + (7R,8S)-diaminononanoate in the cytosol. S-Adenosyl-L-methionine:8-amino-7-oxononanoate aminotransferase, encoded by (Ecto_sp3_F_contig1038_417_1) or (Ecto_sp3_F_contig15124_3605_1) or (Ecto_sp3_F_contig6258_14292_1) or (Ecto_sp3_F_contig11623_1372_1).
- CO2 + ATP + (7R,8S)-diaminononanoate -> dethiobiotin + phosphate + ADP + 3 H+ in the cytosol. 7,8-Diaminononanoate:carbon-dioxide cyclo-ligase, encoded by (Ecto_sp3_F_contig6258_14292_1) or (Ecto_sp3_F_contig15124_3605_1) or (Ecto_sp3_F_contig1038_417_1) or (Ecto_sp3_F_contig11623_1372_1).
Subsystem: biotin biosynthesis from 8-amino-7-oxononanoate I

- 2-dehydro-3-deoxy-D-galactonate 6-phosphate <-> D-glyceraldehyde 3-phosphate + pyruvate in the cytosol. 2-Dehydro-3-deoxy-D-galactonate-6-phosphate, encoded by Ecto_sp3_F_contig4445_11535_1.
Subsystem: L-glucose degradation

- 2-dehydro-3-deoxy-D-galactonate 6-phosphate <-> D-glyceraldehyde 3-phosphate + pyruvate in the cytosol. 2-Dehydro-3-deoxy-D-galactonate-6-phosphate, encoded by Ecto_sp3_F_contig4445_11535_1.
Subsystem: D-galactonate degradation

- an [eIF5A-precursor]-deoxyhypusine + dioxygen + a reduced two electron carrier -> an [eIF5A]-hypusine + H2O + an oxidized electron carrier in the cytosol. deoxyhypusine dioxygenase, encoded by (Ecto_sp3_F_contig2478_7470_1) or (Ecto_sp3_F_contig8082_16262_1).
Subsystem: hypusine biosynthesis

- CO2 + ATP + (7R,8S)-diaminononanoate -> dethiobiotin + phosphate + ADP + 3 H+ in the cytosol. 7,8-Diaminononanoate:carbon-dioxide cyclo-ligase, encoded by (Ecto_sp3_F_contig6258_14292_1) or (Ecto_sp3_F_contig15124_3605_1) or (Ecto_sp3_F_contig1038_417_1) or (Ecto_sp3_F_contig11623_1372_1).
Subsystem: biotin biosynthesis from 8-amino-7-oxononanoate II

- GDP + a reduced thioredoxin -> dGDP + an oxidized thioredoxin + H2O in the cytosol. GDPREDUCT-RXN, encoded by (Ecto_sp3_F_contig9903_17940_1) or (Ecto_sp3_F_contig217_6536_1) or (Ecto_sp3_F_contig2714_8120_1 and Ecto_sp3_F_contig1_15_1) or (Ecto_sp3_F_contig2714_8120_1) or (Ecto_sp3_F_contig707_15163_1) or (Ecto_sp3_F_contig14_2930_1) or (Ecto_sp3_F_contig13520_2648_1) or (Ecto_sp3_F_contig1_15_1) or (Ecto_sp3_F_contig36239_10121_1) or (Ecto_sp3_F_contig615_14158_1) or (Ecto_sp3_F_contig615_14158_1 and Ecto_sp3_F_contig43082_11308_1) or (Ecto_sp3_F_contig14534_3266_1).
- ATP + dGDP -> ADP + dGTP in the cytosol. ATP:nucleoside-diphosphate phosphatransferase, encoded by (Ecto_sp3_F_contig24613_7429_1) or (Ecto_sp3_F_contig2333_7064_1) or (Ecto_sp3_F_contig13520_2648_1) or (Ecto_sp3_F_contig1110_977_1) or (Ecto_sp3_F_contig1979_5832_1) or (Ecto_sp3_F_contig9390_17512_1) or (Ecto_sp3_F_contig325_9392_1) or (Ecto_sp3_F_contig217_6536_1) or (Ecto_sp3_F_contig14534_3266_1) or (Ecto_sp3_F_contig36239_10121_1) or (Ecto_sp3_F_contig2363_7142_1) or (Ecto_sp3_F_contig14_2930_1) or (Ecto_sp3_F_contig668_14740_1) or (Ecto_sp3_F_contig11280_1114_1) or (Ecto_sp3_F_contig7045_15138_1) or (Ecto_sp3_F_contig44207_11498_1 and Ecto_sp3_F_contig5294_12935_1) or (Ecto_sp3_F_contig5691_13533_1) or (Ecto_sp3_F_contig11869_1531_1) or (Ecto_sp3_F_contig11651_1388_1) or (Ecto_sp3_F_contig50483_12567_1).
Subsystem: guanosine deoxyribonucleotides de novo biosynthesis I

- 1,2-dichloroethane + H2O -> chloride + H+ + 2-chloroethanol in the cytosol. 1,2-dichloroethane dehalogenase, encoded by Ecto_sp3_F_contig4131_11017_1.
Subsystem: 1,2-dichloroethane degradation

- 2-chloro-trans-dienelactone + H2O -> 2-chloromaleylacetate + H+ in the cytosol. DIENELACHYDRO-RXN, encoded by (Ecto_sp3_F_contig14210_3090_1) or (Ecto_sp3_F_contig19870_5862_1) or (Ecto_sp3_F_contig14773_3392_1) or (Ecto_sp3_F_contig4844_12249_1).
Subsystem: 1,4-dichlorobenzene degradation

- (R)-lactate + NAD+ <-> pyruvate + NADH + H+ in the cytosol. (R)-Lactate:NAD+ oxidoreductase, encoded by Ecto_sp3_F_contig1601_4114_1.
Subsystem: vancomycin resistance I

- (R)-lactate + NAD+ <-> pyruvate + NADH + H+ in the cytosol. (R)-Lactate:NAD+ oxidoreductase, encoded by Ecto_sp3_F_contig1601_4114_1.
Subsystem: PWY-8274

- a di-trans, poly-cis-polyprenol + NADPH + H+ -> a dolichol + NADP+ in the cytosol. RXN-9971, encoded by (predicted_Ecto_sp6_S_contig1_272_1_vs_Ecto-sp3_F_contig6821) or (predicted_Ec_17_002880_1_vs_Ecto-sp3_F_contig6821) or (predicted_E_fasciculatus_M_contig87_18212_1_vs_Ecto-sp3_F_contig6821).
- a dolichol + CTP -> a dolichyl phosphate + CDP + H+ in the cytosol. CTP:dolichol O-phosphotransferase, encoded by Ecto_sp3_F_contig1544_3790_1.
Subsystem: dolichol and dolichyl phosphate biosynthesis

- dTDP-α-D-glucose -> dTDP-4-dehydro-6-deoxy-α-D-glucopyranose + H2O in the cytosol. dTDPglucose 4,6-hydro-lyase, encoded by (Ecto_sp3_F_contig6954_15045_1) or (Ecto_sp3_F_contig752_15670_1).
- dTDP-4-dehydro-6-deoxy-α-D-glucopyranose -> dTDP-4-dehydro-β-L-rhamnose in the cytosol. dTDP-4-dehydrorhamnose 3,5-epimerase, encoded by Ecto_sp3_F_contig752_15670_1.
Subsystem: dTDP-4-O-demethyl-beta-L-noviose biosynthesis

- dTDP-α-D-glucose -> dTDP-4-dehydro-6-deoxy-α-D-glucopyranose + H2O in the cytosol. dTDPglucose 4,6-hydro-lyase, encoded by (Ecto_sp3_F_contig6954_15045_1) or (Ecto_sp3_F_contig752_15670_1).
- dTDP-4-dehydro-6-deoxy-α-D-glucopyranose -> dTDP-4-dehydro-β-L-rhamnose in the cytosol. dTDP-4-dehydrorhamnose 3,5-epimerase, encoded by Ecto_sp3_F_contig752_15670_1.
Subsystem: dTDP-L-daunosamine biosynthesis

- dTDP-α-D-glucose -> dTDP-4-dehydro-6-deoxy-α-D-glucopyranose + H2O in the cytosol. dTDPglucose 4,6-hydro-lyase, encoded by (Ecto_sp3_F_contig6954_15045_1) or (Ecto_sp3_F_contig752_15670_1).
Subsystem: dTDP-6-deoxy-alpha-D-allose biosynthesis

- dTDP-α-D-glucose -> dTDP-4-dehydro-6-deoxy-α-D-glucopyranose + H2O in the cytosol. dTDPglucose 4,6-hydro-lyase, encoded by (Ecto_sp3_F_contig6954_15045_1) or (Ecto_sp3_F_contig752_15670_1).
Subsystem: dTDP-L-mycarose biosynthesis

- dTDP-α-D-glucose -> dTDP-4-dehydro-6-deoxy-α-D-glucopyranose + H2O in the cytosol. dTDPglucose 4,6-hydro-lyase, encoded by (Ecto_sp3_F_contig6954_15045_1) or (Ecto_sp3_F_contig752_15670_1).
Subsystem: dTDP-D-beta-fucofuranose biosynthesis

- dTDP-α-D-glucose -> dTDP-4-dehydro-6-deoxy-α-D-glucopyranose + H2O in the cytosol. dTDPglucose 4,6-hydro-lyase, encoded by (Ecto_sp3_F_contig6954_15045_1) or (Ecto_sp3_F_contig752_15670_1).
Subsystem: dTDP-L-olivose biosynthesis

- dTDP-α-D-glucose -> dTDP-4-dehydro-6-deoxy-α-D-glucopyranose + H2O in the cytosol. dTDPglucose 4,6-hydro-lyase, encoded by (Ecto_sp3_F_contig6954_15045_1) or (Ecto_sp3_F_contig752_15670_1).
Subsystem: dTDP-3-acetamido-3,6-dideoxy-alpha-D-glucose biosynthesis

- dTDP-α-D-glucose -> dTDP-4-dehydro-6-deoxy-α-D-glucopyranose + H2O in the cytosol. dTDPglucose 4,6-hydro-lyase, encoded by (Ecto_sp3_F_contig6954_15045_1) or (Ecto_sp3_F_contig752_15670_1).
Subsystem: dTDP-D-forosamine biosynthesis

- dTDP-α-D-glucose -> dTDP-4-dehydro-6-deoxy-α-D-glucopyranose + H2O in the cytosol. dTDPglucose 4,6-hydro-lyase, encoded by (Ecto_sp3_F_contig6954_15045_1) or (Ecto_sp3_F_contig752_15670_1).
Subsystem: dTDP-N-acetylthomosamine biosynthesis

- dTDP-α-D-glucose -> dTDP-4-dehydro-6-deoxy-α-D-glucopyranose + H2O in the cytosol. dTDPglucose 4,6-hydro-lyase, encoded by (Ecto_sp3_F_contig6954_15045_1) or (Ecto_sp3_F_contig752_15670_1).
Subsystem: dTDP-D-desosamine biosynthesis

- dTDP-α-D-glucose -> dTDP-4-dehydro-6-deoxy-α-D-glucopyranose + H2O in the cytosol. dTDPglucose 4,6-hydro-lyase, encoded by (Ecto_sp3_F_contig6954_15045_1) or (Ecto_sp3_F_contig752_15670_1).
Subsystem: dTDP-3-acetamido-alpha-D-fucose biosynthesis

- dTDP-α-D-glucose -> dTDP-4-dehydro-6-deoxy-α-D-glucopyranose + H2O in the cytosol. dTDPglucose 4,6-hydro-lyase, encoded by (Ecto_sp3_F_contig6954_15045_1) or (Ecto_sp3_F_contig752_15670_1).
Subsystem: dTDP-alpha-D-mycaminose biosynthesis

- dTDP-α-D-glucose -> dTDP-4-dehydro-6-deoxy-α-D-glucopyranose + H2O in the cytosol. dTDPglucose 4,6-hydro-lyase, encoded by (Ecto_sp3_F_contig6954_15045_1) or (Ecto_sp3_F_contig752_15670_1).
Subsystem: dTDP-beta-L-4-epi-vancosamine biosynthesis

- dTDP-α-D-glucose -> dTDP-4-dehydro-6-deoxy-α-D-glucopyranose + H2O in the cytosol. dTDPglucose 4,6-hydro-lyase, encoded by (Ecto_sp3_F_contig6954_15045_1) or (Ecto_sp3_F_contig752_15670_1).
Subsystem: dTDP-beta-L-digitoxose biosynthesis

- dTDP-α-D-glucose -> dTDP-4-dehydro-6-deoxy-α-D-glucopyranose + H2O in the cytosol. dTDPglucose 4,6-hydro-lyase, encoded by (Ecto_sp3_F_contig6954_15045_1) or (Ecto_sp3_F_contig752_15670_1).
Subsystem: dTDP-D-ravidosamine and dTDP-4-acetyl-D-ravidosamine biosynthesis

- dTDP-α-D-glucose -> dTDP-4-dehydro-6-deoxy-α-D-glucopyranose + H2O in the cytosol. dTDPglucose 4,6-hydro-lyase, encoded by (Ecto_sp3_F_contig6954_15045_1) or (Ecto_sp3_F_contig752_15670_1).
Subsystem: dTDP-L-megosamine biosynthesis

- dTDP-α-D-glucose -> dTDP-4-dehydro-6-deoxy-α-D-glucopyranose + H2O in the cytosol. dTDPglucose 4,6-hydro-lyase, encoded by (Ecto_sp3_F_contig6954_15045_1) or (Ecto_sp3_F_contig752_15670_1).
Subsystem: dTDP-N-acetylviosamine biosynthesis

- dTDP-α-D-glucose -> dTDP-4-dehydro-6-deoxy-α-D-glucopyranose + H2O in the cytosol. dTDPglucose 4,6-hydro-lyase, encoded by (Ecto_sp3_F_contig6954_15045_1) or (Ecto_sp3_F_contig752_15670_1).
Subsystem: dTDP-D-olivose, dTDP-D-oliose and dTDP-D-mycarose biosynthesis

- dUTP + H2O -> H+ + dUMP + diphosphate in the cytosol. dUTP nucleotidohydrolase, encoded by (Ecto_sp3_F_contig1020_277_1) or (Ecto_sp3_F_contig5466_13186_1) or (Ecto_sp3_F_contig7850_16005_1) or (Ecto_sp3_F_contig334_9570_1) or (Ecto_sp3_F_contig30759_9009_1) or (Ecto_sp3_F_contig5246_12860_1) or (Ecto_sp3_F_contig3115_9087_1) or (Ecto_sp3_F_contig20854_6237_1) or (Ecto_sp3_F_contig21493_6459_1) or (Ecto_sp3_F_contig573_13583_1) or (Ecto_sp3_F_contig7007_15100_1) or (Ecto_sp3_F_contig7880_16037_1) or (Ecto_sp3_F_contig1117_1027_1) or (Ecto_sp3_F_contig10698_654_1) or (Ecto_sp3_F_contig15381_3750_1) or (Ecto_sp3_F_contig7080_15176_1) or (Ecto_sp3_F_contig3115_9087_1 and Ecto_sp3_F_contig334_9570_1) or (Ecto_sp3_F_contig8120_16313_1) or (Ecto_sp3_F_contig2739_8180_1) or (Ecto_sp3_F_contig17848_4996_1 and Ecto_sp3_F_contig20854_6237_1).
Subsystem: pyrimidine deoxyribonucleotides dephosphorylation

- H+ + pyruvate + D-glyceraldehyde 3-phosphate -> 1-deoxy-D-xylulose 5-phosphate + CO2 in the cytosol. 1-Deoxy-D-xylulose-5-phosphate pyruvate-lyase (carboxylating), encoded by (Ecto_sp3_F_contig16885_4558_1) or (Ecto_sp3_F_contig1441_3198_1) or (Ecto_sp3_F_contig1972_5811_1).
- 1-deoxy-D-xylulose 5-phosphate + 2-iminoacetate + a thiocarboxylated-[ThiS sulfur-carrier protein] -> 2-[(2R,5Z)-2-carboxy-4-methylthiazol-5(2H)-ylidene]ethyl phosphate + 2 H2O + a [ThiS sulfur-carrier protein] in the cytosol. thiazole synthase, encoded by (predicted_D_herbacea_M_contig1204_1540_1_vs_Ecto-sp3_F_contig3) or (predicted_S_latissima_F_contig4550_12020_1_vs_Ecto-sp3_F_contig3) or (predicted_F_serratus_M_contig5185_15183_1_vs_Ecto-sp3_F_contig3) or (predicted_S_polyschides_M_contig156_4376_1_vs_Ecto-sp3_F_contig3) or (predicted_Ecto_sp1_M_contig7131_15392_1_vs_Ecto-sp3_F_contig3) or (predicted_H_paniculata_contig78701_15892_1_vs_Ecto-sp3_F_contig3) or (predicted_S_polyschides_M_contig8678_18424_1_vs_Ecto-sp3_F_contig3) or (predicted_S_firma_M_contig12778_2288_1_vs_Ecto-sp3_F_contig3) or (predicted_F_distichus_contig299_9797_1_vs_Ecto-sp3_F_contig3) or (predicted_Ecto_sp5_F_contig8153_15544_1_vs_Ecto-sp3_F_contig3) or (predicted_E_crouaniorum_2c_M_contig251_7723_1_vs_Ecto-sp3_F_contig3) or (predicted_A_nodosum_M_contig2489_44_1_vs_Ecto-sp3_F_contig3) or (predicted_C_linearis_contig159_3536_1_vs_Ecto-sp3_F_contig3) or (predicted_H_elongata_contig210876_6109_1_vs_Ecto-sp3_F_contig3) or (predicted_E_siliculosus_1a_M_contig214_6674_1_vs_Ecto-sp3_F_contig3) or (predicted_L_elsbetiae_contig10_10_1_vs_Ecto-sp3_F_contig3) or (predicted_D_dudresnayi_contig2450_10967_1_vs_Ecto-sp3_F_contig3) or (predicted_S_dermatodea_contig70868_15294_1_vs_Ecto-sp3_F_contig3) or (predicted_S_polyschides_M_contig49777_13962_1_vs_Ecto-sp3_F_contig3) or (predicted_C_linearis_contig152_3444_1_vs_Ecto-sp3_F_contig3) or (predicted_S_latissima_F_contig3953_11042_1_vs_Ecto-sp3_F_contig3) or (predicted_Ecto_sp2_M_contig4010_9949_1_vs_Ecto-sp3_F_contig3).
Subsystem: thiazole component of thiamine diphosphate biosynthesis II

- a (3Z)-alk-3-enoyl-CoA <-> a (2E)-2-enoyl-CoA in the cytosol. Acetylene-allene isomerase, encoded by (Ecto_sp3_F_contig1393_2885_1) or (Ecto_sp3_F_contig2924_8661_1) or (Ecto_sp3_F_contig1999_5918_1).
Subsystem: fatty acid beta-oxidation III (unsaturated, odd number)

- a (2E)-2-enoyl-CoA + H2O -> a 2,3,4-saturated (3S)-3-hydroxyacyl-CoA in the cytosol. enoyl-CoA hydratase, encoded by (Ecto_sp3_F_contig47391_12057_1) or (Ecto_sp3_F_contig1393_2885_1) or (Ecto_sp3_F_contig3874_10567_1) or (Ecto_sp3_F_contig2924_8661_1) or (Ecto_sp3_F_contig1999_5918_1) or (Ecto_sp3_F_contig8226_16427_1).
- a 2,3,4-saturated (3R)-3-hydroxyacyl-CoA <-> a 2,3,4-saturated (3S)-3-hydroxyacyl-CoA in the cytosol. 3-hydroxybutyryl-CoA epimerase, encoded by Ecto_sp3_F_contig1393_2885_1.
Subsystem: unsaturated, even numbered fatty acid beta-oxidation

- an apo-[EntB aryl-carrier protein] + CoA -> a holo-[EntB aryl-carrier protein] + adenosine 3',5'-bisphosphate + H+ in the cytosol. holo-[acyl-carrier-protein] synthase, encoded by (Ecto_sp3_F_contig580_13701_1) or (Ecto_sp3_F_contig272_8136_1) or (Ecto_sp3_F_contig272_8135_1).
- an apo-[EntF L-seryl-carrier protein] + CoA -> a holo-[EntF L-seryl-carrier protein] + adenosine 3',5'-bisphosphate + H+ in the cytosol. holo-[acyl-carrier-protein] synthase, encoded by (Ecto_sp3_F_contig272_8135_1) or (Ecto_sp3_F_contig580_13701_1) or (Ecto_sp3_F_contig272_8136_1).
Subsystem: enterobactin biosynthesis

- D-threitol + NAD+ <-> D-erythrulose + NADH + H+ in the cytosol. D-threitol:NADP+ oxidoreductase, encoded by (Ecto_sp3_F_contig10490_498_1) or (Ecto_sp3_F_contig751_15655_1).
Subsystem: D-threitol degradation

- 17β-estradiol + NADP+ <-> estrone + NADPH + H+ in the cytosol. Estradiol-17beta:NAD+ 17-oxidoreductase, encoded by (Ecto_sp3_F_contig11215_1069_1 and Ecto_sp3_F_contig5675_13507_1) or (Ecto_sp3_F_contig1486_3444_1) or (Ecto_sp3_F_contig11215_1069_1) or (Ecto_sp3_F_contig5675_13507_1) or (Ecto_sp3_F_contig5097_12634_1).
Subsystem: estradiol biosynthesis I (via estrone)

- ethanolamine + ATP -> H+ + O-phosphoethanolamine + ADP in the cytosol. ATP:ethanolamine O-phosphotransferase, encoded by (Ecto_sp3_F_contig3666_10203_1) or (Ecto_sp3_F_contig17466_4825_1) or (Ecto_sp3_F_contig724_15366_1) or (Ecto_sp3_F_contig27709_8284_1 and Ecto_sp3_F_contig12967_2296_1).
- phosphocholine + H2O -> choline + phosphate in the cytosol. Phosphocholine phosphohydrolase, encoded by Ecto_sp3_F_contig11351_1161_1.
Subsystem: choline biosynthesis I

- long chain polyphosphate + H2O -> long chain polyphosphate + phosphate in the cytosol. Polyphosphate phosphohydrolase, encoded by Ecto_sp3_F_contig5375_13051_1.
- ATP + long chain polyphosphate <-> ADP + long chain polyphosphate in the cytosol. polyphosphate kinase, encoded by (Ecto_sp3_F_contig10183_263_1) or (Ecto_sp3_F_contig8375_16560_1).
Subsystem: polyphosphate metabolism

- ATP + riboflavin -> FMN + ADP + H+ in the cytosol. ATP:riboflavin 5'-phosphotransferase, encoded by Ecto_sp3_F_contig4962_12427_1.
- FMN + ATP + H+ <-> FAD + diphosphate in the cytosol. ATP:FMN adenylyltransferase, encoded by (Ecto_sp3_F_contig1427_3114_1) or (Ecto_sp3_F_contig4962_12427_1) or (Ecto_sp3_F_contig3455_9799_1).
Subsystem: flavin biosynthesis IV (mammalian)

- (2E,6E)-farnesyl diphosphate + 3-methylbut-3-en-1-yl diphosphate -> geranylgeranyl diphosphate + diphosphate in the cytosol. farnesyltranstransferase, encoded by (Ecto_sp3_F_contig8975_17139_1) or (Ecto_sp3_F_contig1572_3944_1) or (Ecto_sp3_F_contig1511_3596_1) or (Ecto_sp3_F_contig8985_17151_1) or (Ecto_sp3_F_contig6815_14894_1) or (Ecto_sp3_F_contig2254_6809_1) or (Ecto_sp3_F_contig57097_13561_1) or (Ecto_sp3_F_contig8985_17151_1 and Ecto_sp3_F_contig57097_13561_1) or (Ecto_sp3_F_contig19240_5604_1) or (Ecto_sp3_F_contig1572_3945_1).
Subsystem: ophiobolin F biosynthesis

- geranyl diphosphate + 3-methylbut-3-en-1-yl diphosphate -> (2E,6E)-farnesyl diphosphate + diphosphate in the cytosol. Geranyl-diphosphate:isopentenyl-diphosphate geranyltrans-transferase, encoded by (Ecto_sp3_F_contig19240_5604_1) or (Ecto_sp3_F_contig6815_14894_1) or (Ecto_sp3_F_contig1572_3944_1) or (Ecto_sp3_F_contig4856_12268_1) or (Ecto_sp3_F_contig4418_11493_1) or (Ecto_sp3_F_contig1572_3945_1) or (Ecto_sp3_F_contig2254_6809_1) or (Ecto_sp3_F_contig19240_5604_1 and Ecto_sp3_F_contig4418_11493_1).
- (2E,6E)-farnesyl diphosphate + 3-methylbut-3-en-1-yl diphosphate -> geranylgeranyl diphosphate + diphosphate in the cytosol. farnesyltranstransferase, encoded by (Ecto_sp3_F_contig8975_17139_1) or (Ecto_sp3_F_contig1572_3944_1) or (Ecto_sp3_F_contig1511_3596_1) or (Ecto_sp3_F_contig8985_17151_1) or (Ecto_sp3_F_contig6815_14894_1) or (Ecto_sp3_F_contig2254_6809_1) or (Ecto_sp3_F_contig57097_13561_1) or (Ecto_sp3_F_contig8985_17151_1 and Ecto_sp3_F_contig57097_13561_1) or (Ecto_sp3_F_contig19240_5604_1) or (Ecto_sp3_F_contig1572_3945_1).
Subsystem: methyl phomopsenoate biosynthesis

- (2E,6E)-farnesyl diphosphate + 3-methylbut-3-en-1-yl diphosphate -> geranylgeranyl diphosphate + diphosphate in the cytosol. farnesyltranstransferase, encoded by (Ecto_sp3_F_contig8975_17139_1) or (Ecto_sp3_F_contig1572_3944_1) or (Ecto_sp3_F_contig1511_3596_1) or (Ecto_sp3_F_contig8985_17151_1) or (Ecto_sp3_F_contig6815_14894_1) or (Ecto_sp3_F_contig2254_6809_1) or (Ecto_sp3_F_contig57097_13561_1) or (Ecto_sp3_F_contig8985_17151_1 and Ecto_sp3_F_contig57097_13561_1) or (Ecto_sp3_F_contig19240_5604_1) or (Ecto_sp3_F_contig1572_3945_1).
Subsystem: paspaline biosynthesis

- (2E,6E)-farnesyl diphosphate + 3-methylbut-3-en-1-yl diphosphate -> geranylgeranyl diphosphate + diphosphate in the cytosol. farnesyltranstransferase, encoded by (Ecto_sp3_F_contig8975_17139_1) or (Ecto_sp3_F_contig1572_3944_1) or (Ecto_sp3_F_contig1511_3596_1) or (Ecto_sp3_F_contig8985_17151_1) or (Ecto_sp3_F_contig6815_14894_1) or (Ecto_sp3_F_contig2254_6809_1) or (Ecto_sp3_F_contig57097_13561_1) or (Ecto_sp3_F_contig8985_17151_1 and Ecto_sp3_F_contig57097_13561_1) or (Ecto_sp3_F_contig19240_5604_1) or (Ecto_sp3_F_contig1572_3945_1).
Subsystem: fusicoccin A biosynthesis

- (2E,6E)-farnesyl diphosphate + 3-methylbut-3-en-1-yl diphosphate -> geranylgeranyl diphosphate + diphosphate in the cytosol. farnesyltranstransferase, encoded by (Ecto_sp3_F_contig8975_17139_1) or (Ecto_sp3_F_contig1572_3944_1) or (Ecto_sp3_F_contig1511_3596_1) or (Ecto_sp3_F_contig8985_17151_1) or (Ecto_sp3_F_contig6815_14894_1) or (Ecto_sp3_F_contig2254_6809_1) or (Ecto_sp3_F_contig57097_13561_1) or (Ecto_sp3_F_contig8985_17151_1 and Ecto_sp3_F_contig57097_13561_1) or (Ecto_sp3_F_contig19240_5604_1) or (Ecto_sp3_F_contig1572_3945_1).
Subsystem: plaunotol biosynthesis

- (2E,6E)-farnesyl diphosphate + 3-methylbut-3-en-1-yl diphosphate -> geranylgeranyl diphosphate + diphosphate in the cytosol. farnesyltranstransferase, encoded by (Ecto_sp3_F_contig8975_17139_1) or (Ecto_sp3_F_contig1572_3944_1) or (Ecto_sp3_F_contig1511_3596_1) or (Ecto_sp3_F_contig8985_17151_1) or (Ecto_sp3_F_contig6815_14894_1) or (Ecto_sp3_F_contig2254_6809_1) or (Ecto_sp3_F_contig57097_13561_1) or (Ecto_sp3_F_contig8985_17151_1 and Ecto_sp3_F_contig57097_13561_1) or (Ecto_sp3_F_contig19240_5604_1) or (Ecto_sp3_F_contig1572_3945_1).
Subsystem: geranylgeranyl diphosphate biosynthesis

- (2E,6E)-farnesyl diphosphate + 3-methylbut-3-en-1-yl diphosphate -> geranylgeranyl diphosphate + diphosphate in the cytosol. farnesyltranstransferase, encoded by (Ecto_sp3_F_contig8975_17139_1) or (Ecto_sp3_F_contig1572_3944_1) or (Ecto_sp3_F_contig1511_3596_1) or (Ecto_sp3_F_contig8985_17151_1) or (Ecto_sp3_F_contig6815_14894_1) or (Ecto_sp3_F_contig2254_6809_1) or (Ecto_sp3_F_contig57097_13561_1) or (Ecto_sp3_F_contig8985_17151_1 and Ecto_sp3_F_contig57097_13561_1) or (Ecto_sp3_F_contig19240_5604_1) or (Ecto_sp3_F_contig1572_3945_1).
Subsystem: brassicicene C biosynthesis

- nitrite + 6 a reduced ferredoxin [iron-sulfur] cluster + 8 H+ -> ammonium + 2 H2O + 6 an oxidized ferredoxin [iron-sulfur] cluster in the cytosol. ammonia:ferredoxin oxidoreductase, encoded by (Ecto_sp3_F_contig7478_15621_1) or (Ecto_sp3_F_contig22559_6812_1).
Subsystem: nitrate reduction VI (assimilatory)

- H+ + nitrate + NADH -> nitrite + H2O + NAD+ in the cytosol. NADH:nitrate oxidoreductase, encoded by (Ecto_sp3_F_contig212_6359_1) or (Ecto_sp3_F_contig11425_1213_1) or (Ecto_sp3_F_contig18045_5107_1) or (Ecto_sp3_F_contig33202_9536_1 and Ecto_sp3_F_contig11425_1213_1).
- nitrite + 6 a reduced ferredoxin [iron-sulfur] cluster + 8 H+ -> ammonium + 2 H2O + 6 an oxidized ferredoxin [iron-sulfur] cluster in the cytosol. ammonia:ferredoxin oxidoreductase, encoded by (Ecto_sp3_F_contig7478_15621_1) or (Ecto_sp3_F_contig22559_6812_1).
Subsystem: nitrate reduction II (assimilatory)

- 2 a siderophore-bound Fe(III) + NADH -> 2 a siderophore-bound Fe(II) + NAD+ + H+ in the cytosol. NADH:Fe2+ oxidoreductase, encoded by (Ecto_sp3_F_contig519_12785_1) or (Ecto_sp3_F_contig17562_4871_1) or (Ecto_sp3_F_contig13010_2326_1) or (Ecto_sp3_F_contig10225_294_1) or (Ecto_sp3_F_contig3467_9822_1) or (Ecto_sp3_F_contig10610_598_1) or (Ecto_sp3_F_contig11589_1336_1) or (Ecto_sp3_F_contig17562_4872_1).
- a siderophore-bound Fe(II) + H+ -> a siderophore + Fe2+ in the cytosol. RXN-14960, no gene assigned.
Subsystem: iron reduction and absorption

- H2O + N-formimino-L-glutamate -> L-glutamate + formamide in the cytosol. N-Formimino-L-glutamate formiminohydrolase, encoded by Ecto_sp3_F_contig36351_10147_1.
Subsystem: L-histidine degradation I

- prenyl diphosphate + 3-methylbut-3-en-1-yl diphosphate -> geranyl diphosphate + diphosphate in the cytosol. prenyltransferase, encoded by (Ecto_sp3_F_contig9057_17230_1) or (Ecto_sp3_F_contig19240_5604_1) or (Ecto_sp3_F_contig18597_5348_1) or (Ecto_sp3_F_contig21272_6388_1) or (Ecto_sp3_F_contig8591_16773_1) or (Ecto_sp3_F_contig3594_10055_1) or (Ecto_sp3_F_contig24854_7494_1) or (Ecto_sp3_F_contig4856_12268_1) or (Ecto_sp3_F_contig8975_17139_1) or (Ecto_sp3_F_contig4138_11025_1) or (Ecto_sp3_F_contig6048_14020_1) or (Ecto_sp3_F_contig1572_3944_1) or (Ecto_sp3_F_contig2254_6809_1) or (Ecto_sp3_F_contig1511_3596_1) or (Ecto_sp3_F_contig1939_5675_1) or (Ecto_sp3_F_contig6815_14894_1) or (Ecto_sp3_F_contig8985_17151_1) or (Ecto_sp3_F_contig6048_14020_1 and Ecto_sp3_F_contig25865_7774_1) or (Ecto_sp3_F_contig15383_3752_1) or (Ecto_sp3_F_contig7441_15588_1) or (Ecto_sp3_F_contig10102_192_1) or (Ecto_sp3_F_contig3179_9233_1) or (Ecto_sp3_F_contig3203_9296_1) or (Ecto_sp3_F_contig907_17243_1) or (Ecto_sp3_F_contig4418_11493_1) or (Ecto_sp3_F_contig1572_3945_1) or (Ecto_sp3_F_contig25865_7774_1) or (Ecto_sp3_F_contig3594_10055_1 and Ecto_sp3_F_contig15383_3752_1) or (Ecto_sp3_F_contig19240_5604_1 and Ecto_sp3_F_contig4418_11493_1) or (Ecto_sp3_F_contig8985_17151_1 and Ecto_sp3_F_contig57097_13561_1) or (Ecto_sp3_F_contig6934_15026_1) or (Ecto_sp3_F_contig57097_13561_1) or (Ecto_sp3_F_contig3594_10055_1 and Ecto_sp3_F_contig15383_3752_1 and Ecto_sp3_F_contig15383_3753_1).
- geranyl diphosphate + 3-methylbut-3-en-1-yl diphosphate -> (2E,6E)-farnesyl diphosphate + diphosphate in the cytosol. Geranyl-diphosphate:isopentenyl-diphosphate geranyltrans-transferase, encoded by (Ecto_sp3_F_contig19240_5604_1) or (Ecto_sp3_F_contig6815_14894_1) or (Ecto_sp3_F_contig1572_3944_1) or (Ecto_sp3_F_contig4856_12268_1) or (Ecto_sp3_F_contig4418_11493_1) or (Ecto_sp3_F_contig1572_3945_1) or (Ecto_sp3_F_contig2254_6809_1) or (Ecto_sp3_F_contig19240_5604_1 and Ecto_sp3_F_contig4418_11493_1).
Subsystem: trans, trans-farnesyl diphosphate biosynthesis